AGORA2 Ruminococcaceae nov ERR2221149: Fatty acid oxidation
Organism: Ruminococcaceae nov ERR2221149
3 reactions and 4 genes.

1. Acetyl Coenzyme A Carboxylase, EC 6.4.1.2
   Acetyl-CoA + ATP + Bicarbonate -> ADP + proton + Malonyl-CoA + hydrogenphosphate  (cytosol)
   Genes: ERR2221149.contigs.RAST.CDS.2091

2. Malonyl Coenzyme A-Acp Transacylase, EC 2.3.1.85
   acyl carrier protein + Malonyl-CoA <-> Coenzyme A + Malonyl-[acyl-carrier protein]  (cytosol)
   Genes: ERR2221149.contigs.RAST.CDS.1540

3. Acetyl Coenzyme A Acp Transacylase, EC 2.3.1.38
   acyl carrier protein + Acetyl-CoA <-> Acetyl-ACP + Coenzyme A  (cytosol)
   Genes: ERR2221149.contigs.RAST.CDS.1544 and ERR2221149.contigs.RAST.CDS.1541